SRR9220388.asm1 (Gibbons-Lab/2021_microbiome_course_data): Aromatic Compound degradation
Organism: an organism or community that the file does not name
8 reactions and 6 genes.
The model file names no subsystems; reactions are grouped by the subsystem or pathway that their identifiers have in BiGG, VMH, KEGG or MetaCyc, so a group may be only a fragment of its pathway.

1. Benzyl alcohol dehydrogenase, EC 1.1.1.1, 1.1.1.21, 1.1.1.90
   Benzyl alcohol + NAD+ <-> Benzaldehyde + H+ + NADH  (cytosol)
   Genes: k141_2287_138
   KEGG R01487, R01763; MetaNetX MNXR96362

2. Benzaldehyde dehydrogenase, EC 1.2.1.28, 1.2.1.29
   Benzaldehyde + H2O + NAD+ <-> Benzoate + 2 H+ + NADH  (cytosol)
   Genes: k141_460_189
   Rhea 11840, 11841; KEGG R01419, R01486; MetaNetX MNXR96365

3. Benzylsuccinate synthase, EC 4.1.99.11
   Fumarate + Toluene <-> Benzylsuccinate  (cytosol)
   Genes: k141_2013_20 and k141_2212_154
   Rhea 10416, 10417; KEGG R05598; MetaNetX MNXR96369

4. Benzylsuccinate CoA-transferase, EC 2.8.3.15
   Benzylsuccinate + Succinyl-CoA <-> Benzylsuccinyl-CoA + Succinate  (cytosol)
   Rhea 16469, 16470; KEGG R05588; MetaNetX MNXR96368

5. Benzylsuccinyl-CoA dehydrogenase
   Benzylsuccinyl-CoA + FAD <-> FADH2 + E-Phenylitaconyl-CoA  (cytosol)
   Rhea 20876, 20877; MetaNetX MNXR96367

6. Phenylitaconyl-CoA hydratase, EC 4.2.1.-
   H2O + E-Phenylitaconyl-CoA <-> (Hydroxymethylphenyl)succinyl-CoA  (cytosol)
   Genes: k141_523_100
   KEGG R05599; MetaNetX MNXR102822

7. 2-[hydroxy(phenyl)methyl]-succinyl-CoA dehydrogenase
   (Hydroxymethylphenyl)succinyl-CoA + NAD+ <-> H+ + NADH + O-Succinylbenzoyl-CoA  (cytosol)
   Genes: k141_460_79
   MetaNetX MNXR100668

8. 4-hydroxybenzaldehyde dehydrogenase, EC 1.2.1.28, 1.2.1.64
   4-Hydroxybenzaldehyde + H2O + NAD+ <-> 4-Hydroxybenzoate + 2 H+ + NADH  (cytosol)
   Genes: k141_460_189
   Rhea 20305, 20306; KEGG R01293; MetaNetX MNXR105209